Propanoate metabolism in Clostridium pasteurianum DSM 525 ATCC 6013
Subsystem of AGORA2 Clostridium pasteurianum DSM 525 ATCC 6013, a genome-scale metabolic model of Clostridium pasteurianum DSM 525 ATCC 6013, version 2.01. It holds 5 reactions and 9 genes.

1. S Propane 1 2 diol dehydratase, EC 4.2.1.28
   (S)-propane-1,2-diol => H2O + Propanal  (cytosol)
   Genes: F502_RS03360 or F502_RS03370 or F502_RS03365
   MetaNetX MNXR7633

2. Acetoacetyl Coenzyme A:Acetate Coa-Transferase, EC 6.2.1.16
   Acetoacetate + ATP + CoA => Acetoacetyl-CoA + AMP + Diphosphate  (cytosol)
   Genes: unknown gene and F502_RS06590
   Rhea 16120; KEGG R01357; MetaNetX MNXR95136

3. 2-Oxobutanoate formate lyase, EC 2.3.1.54
   2-Oxobutanoate + CoA => Formate + Propanoyl-CoA  (cytosol)
   Genes: F502_RS15610 or F502_RS19485 or F502_RS15585
   MetaNetX MNXR3938

4. Phosphate acetyltransferase, EC 2.3.1.8
   phosphate + Propanoyl-CoA => CoA + Propanoyl phosphate  (cytosol)
   Genes: F502_RS04335
   MetaNetX MNXR4501

5. Propionate kinase, EC 2.7.2.1
   ADP + Propanoyl phosphate <=> ATP + Propionate  (cytosol)
   Genes: F502_RS04340
   MetaNetX MNXR4375

Genes: F502_RS03360, F502_RS03370, F502_RS03365, F502_RS06590, F502_RS15610, F502_RS19485, F502_RS15585, F502_RS04340, F502_RS04335